Isoleucine degradation in Staphylococcus aureus subsp. aureus Mu50
Subsystem of Staphylococcus aureus subsp. aureus Mu50 SEED model (ModelSEED/ProjectNotebooks), a genome-scale metabolic model of Staphylococcus aureus subsp. aureus Mu50. It holds 8 reactions and 11 genes.

1. L-Isoleucine:2-oxoglutarate aminotransferase, EC 2.6.1.42
   2-Oxoglutarate + L-Isoleucine <=> L-Glutamate + 3MOP  (cytosol)
   Genes: peg.554

2. rxn07434, EC 1.2.4.4
   TPP + H+ + 3MOP => CO2 + 2-Methyl-1-hydroxybutyl-TPP  (cytosol)
   Genes: peg.1516 and peg.1517

3. rxn07435, EC 1.2.4.4
   Lipoamide + 2-Methyl-1-hydroxybutyl-TPP <=> TPP + S-(2-Methylbutanoyl)-dihydrolipoamide-E  (cytosol)
   Genes: peg.1516 and peg.1517

4. (S)-2-methylbutanoyl-CoA:enzyme N6-(dihydrolipoyl)lysine, EC 2.3.1.168
   Dihydrolipoamide + 2-Methylbutyryl-CoA <=> CoA + S-(2-Methylbutanoyl)-dihydrolipoamide-E  (cytosol)
   Genes: peg.1515

5. (2S,3S)-3-hydroxy-2-methylbutanoyl-CoA:NAD+ oxidoreductase, EC 1.1.1.35
   NAD + 2-methyl-3-hydroxy-butyryl-CoA <=> NADH + H+ + 2-Methylacetoacetyl-CoA  (cytosol)
   Genes: peg.232 or peg.2348

6. Propanoyl-CoA:acetyl-CoA C-acyltransferase, EC 2.3.1.16
   Acetyl-CoA + Propionyl-CoA <=> CoA + 2-Methylacetoacetyl-CoA  (cytosol)
   Genes: peg.231 or peg.354 or peg.576

7. (2S,3S)-3-Hydroxy-2-methylbutanoyl-CoA hydro-liase, EC 4.2.1.17
   2-methyl-3-hydroxy-butyryl-CoA <=> H2O + Tiglyl-CoA  (cytosol)
   Genes: peg.232

8. (S)-2-methylbutanoyl-CoA:oxygen 2,3-oxidoreductase, EC 1.3.99.2
   O2 + 2 2-Methylbutyryl-CoA => 2 H2O + 2 Tiglyl-CoA  (cytosol)
   Genes: peg.175 or peg.2285

Genes: peg.554, peg.232, peg.2348, peg.231, peg.354, peg.576, peg.1516, peg.1517, peg.1515, peg.175, peg.2285